Microbial metabolism in diverse environments - Streptomyces sp. 4F (part 2 of 2)
KEGG pathway strf01120
Organism: Streptomyces sp. 4F (Prokaryotes > Bacteria > Actinomycetota > Streptomyces)
Genes are placed on KEGG's reference pathway by orthology. The organism may not use every step.

[Further reactions]
- L-Glutamate <=> 2-Oxoglutarate. L-Glutamate + NAD+ + H2O <=> 2-Oxoglutarate + Ammonia + NADH + H+ (R00243, EC 1.4.1.2). Catalysed by glutamate dehydrogenase: ASR50_14490.
- 2-Oxoglutarate <=> Succinyl-CoA. 2-Oxoglutarate + CoA + NAD+ <=> Succinyl-CoA + CO2 + NADH + H+ (R08549, EC 1.2.1.105). Catalysed by dihydrolipoyl dehydrogenase: ASR50_10625; multifunctional 2-oxoglutarate metabolism enzyme: kgd (ASR50_24030).
- L-Glutamate <=> 4-Aminobutanoate. L-Glutamate <=> 4-Aminobutanoate + CO2 (R00261, EC 4.1.1.15). Catalysed by glutamate decarboxylase: ASR50_01380, ASR50_14935.
- 4-Aminobutanoate <=> Succinate semialdehyde. 4-Aminobutanoate + 2-Oxoglutarate <=> Succinate semialdehyde + L-Glutamate (R01648, EC 2.6.1.19). Catalysed by 4-aminobutyrate aminotransferase: ASR50_28810; 4-aminobutyrate aminotransferase / (S)-3-amino-2-methylpropionate transaminase / 5-aminovalerate transaminase: ASR50_25650.
- L-Glutamate <=> L-Glutamyl-tRNA(Glu). tRNA(Glu) + L-Glutamate + ATP <=> L-Glutamyl-tRNA(Glu) + Diphosphate + AMP (R05578, EC 6.1.1.17). Catalysed by glutamyl-tRNA synthetase: ASR50_25135.
- L-Glutamyl-tRNA(Glu) <=> (S)-4-Amino-5-oxopentanoate. L-Glutamyl-tRNA(Glu) + NADPH + H+ <=> (S)-4-Amino-5-oxopentanoate + tRNA(Glu) + NADP+ (R04109, EC 1.2.1.70). Catalysed by glutamyl-tRNA reductase: ASR50_20295.
- (S)-4-Amino-5-oxopentanoate <=> 5-Aminolevulinate. 5-Aminolevulinate <=> (S)-4-Amino-5-oxopentanoate (R02272, EC 5.4.3.8). Catalysed by glutamate-1-semialdehyde 2,1-aminomutase: ASR50_20540, ASR50_26835.
- 5-Aminolevulinate <=> Porphobilinogen. 2 5-Aminolevulinate <=> Porphobilinogen + 2 H2O (R00036, EC 4.2.1.24). Catalysed by porphobilinogen synthase: ASR50_20380.
- Porphobilinogen <=> Hydroxymethylbilane. 4 Porphobilinogen + H2O <=> Hydroxymethylbilane + 4 Ammonia (R00084, EC 2.5.1.61). Catalysed by hydroxymethylbilane synthase: ASR50_04140, ASR50_20300.
- Hydroxymethylbilane <=> Uroporphyrinogen III. Hydroxymethylbilane <=> Uroporphyrinogen III + H2O (R03165, EC 4.2.1.75). Catalysed by uroporphyrinogen-III synthase: ASR50_14300; uroporphyrinogen III methyltransferase / synthase: ASR50_20305.
- Uroporphyrinogen III <=> Precorrin 2. 2 S-Adenosyl-L-methionine + Uroporphyrinogen III <=> 2 S-Adenosyl-L-homocysteine + Precorrin 2 (R03194, EC 2.1.1.107). Catalysed by uroporphyrin-III C-methyltransferase / precorrin-2 dehydrogenase / sirohydrochlorin ferrochelatase: ASR50_07380; uroporphyrinogen III methyltransferase / synthase: ASR50_20305.
- Precorrin 2 <=> Sirohydrochlorin. Precorrin 2 + NAD+ <=> Sirohydrochlorin + NADH + H+ (R03947, EC 1.3.1.76). Catalysed by uroporphyrin-III C-methyltransferase / precorrin-2 dehydrogenase / sirohydrochlorin ferrochelatase: ASR50_07380.
- 3-Phospho-D-glycerate <=> 3-Phosphonooxypyruvate. 3-Phospho-D-glycerate + NAD+ <=> 3-Phosphonooxypyruvate + NADH + H+ (R01513, EC 1.1.1.95). Catalysed by D-3-phosphoglycerate dehydrogenase / 2-oxoglutarate reductase: ASR50_24980.
- D-Fructose 6-phosphate <=> D-Erythrose 4-phosphate. D-Fructose 6-phosphate + Orthophosphate <=> Acetyl phosphate + D-Erythrose 4-phosphate + H2O (R00761, EC 4.1.2.22). Catalysed by xylulose-5-phosphate/fructose-6-phosphate phosphoketolase: ASR50_04690.
- D-Fructose 6-phosphate <=> D-Fructose 1,6-bisphosphate. Diphosphate + D-Fructose 6-phosphate <=> Orthophosphate + D-Fructose 1,6-bisphosphate (R00764, EC 2.7.1.90). Catalysed by ATP-dependent phosphofructokinase / diphosphate-dependent phosphofructokinase: ASR50_05880, ASR50_10350, ASR50_24575.
- D-Ribose 5-phosphate <=> 5-Phospho-alpha-D-ribose 1-diphosphate. ATP + D-Ribose 5-phosphate <=> AMP + 5-Phospho-alpha-D-ribose 1-diphosphate (R01049, EC 2.7.6.1). Catalysed by ribose-phosphate pyrophosphokinase: ASR50_19655.
- Hydrogen sulfide + O-Acetyl-L-serine <=> Acetate + L-Cysteine. O-Acetyl-L-serine + Hydrogen sulfide <=> L-Cysteine + Acetate (R00897, EC 2.5.1.47). Catalysed by cysteine synthase: ASR50_05135.
- L-Serine <=> 5,10-Methylenetetrahydromethanopterin. L-Serine + 5,6,7,8-Tetrahydromethanopterin <=> 5,10-Methylenetetrahydromethanopterin + Glycine + H2O (R09099, EC 2.1.2.1). Catalysed by glycine hydroxymethyltransferase: ASR50_22135, ASR50_24290, ASR50_24760.
- 2-Phospho-D-glycerate <=> 3-Phospho-D-glycerate (R01518, EC 5.4.2.11). Catalysed by 2,3-bisphosphoglycerate-dependent phosphoglycerate mutase: ASR50_18320.
- alpha-D-Glucose 6-phosphate <=> beta-D-Fructose 6-phosphate (R02740, EC 5.3.1.9). Catalysed by glucose-6-phosphate isomerase: ASR50_09470, ASR50_29960.
- Homogentisate <=> 4-Maleylacetoacetate. Homogentisate + Oxygen <=> 4-Maleylacetoacetate (R02519, EC 1.13.11.5). Catalysed by homogentisate 1,2-dioxygenase: ASR50_08210.
- Maleylpyruvate <=> 3-Fumarylpyruvate (R03868, EC 5.2.1.4). Catalysed by maleylpyruvate isomerase: ASR50_09550.
- 4-Hydroxybenzoate <=> Phenol. 4-Hydroxybenzoate <=> Phenol + CO2 (R01238, EC 4.1.1.61). Catalysed by flavin prenyltransferase: ASR50_20615.
- 3,4-Dihydroxybenzoate <=> 3-Carboxy-cis,cis-muconate. 3,4-Dihydroxybenzoate + Oxygen <=> 3-Carboxy-cis,cis-muconate (R01631, EC 1.13.11.3). Catalysed by protocatechuate 3,4-dioxygenase, alpha subunit: ASR50_30200; protocatechuate 3,4-dioxygenase, beta subunit: ASR50_30205.
- Formate <=> CO2. Formate + NAD+ <=> H+ + CO2 + NADH (R00519, EC 1.17.1.9). Catalysed by formate dehydrogenase major subunit: ASR50_03115; formate dehydrogenase subunit gamma: ASR50_08060.
- 4-Hydroxybenzoate <=> 3,4-Dihydroxybenzoate. 4-Hydroxybenzoate + Oxygen + NADPH + H+ <=> 3,4-Dihydroxybenzoate + NADP+ + H2O (R01298, EC 1.14.13.2). Catalysed by p-hydroxybenzoate 3-monooxygenase: ASR50_06215, ASR50_19865.
- Formaldehyde <=> Formate. Formaldehyde + NAD+ + H2O <=> Formate + NADH + H+ (R00604, EC 1.2.1.46). Catalysed by glutathione-independent formaldehyde dehydrogenase: ASR50_09705.
- S-(Hydroxymethyl)glutathione <=> S-Formylglutathione. S-(Hydroxymethyl)glutathione + NAD+ <=> S-Formylglutathione + NADH + H+ (R06983, EC 1.1.1.284). Catalysed by S-(hydroxymethyl)glutathione dehydrogenase / alcohol dehydrogenase: ASR50_08165.
- D-Gluconic acid <=> 6-Phospho-D-gluconate. ATP + D-Gluconic acid <=> ADP + 6-Phospho-D-gluconate (R01737, EC 2.7.1.12). Catalysed by gluconokinase: ASR50_08050.
- L-Aspartate 4-semialdehyde <=> (2S,4S)-4-Hydroxy-2,3,4,5-tetrahydrodipicolinate. L-Aspartate 4-semialdehyde + Pyruvate <=> (2S,4S)-4-Hydroxy-2,3,4,5-tetrahydrodipicolinate + H2O (R10147, EC 4.3.3.7). Catalysed by 4-hydroxy-tetrahydrodipicolinate synthase: ASR50_09200, ASR50_09290, ASR50_25970, ASR50_28900.
- L-2,4-Diaminobutanoate <=> 1,3-Diaminopropane. L-2,4-Diaminobutanoate <=> 1,3-Diaminopropane + CO2 (R07650, EC 4.1.1.86). Catalysed by L-2,4-diaminobutyrate decarboxylase: ASR50_13525.
- Ectoine <=> 5-Hydroxyectoine. Ectoine + 2-Oxoglutarate + Oxygen <=> 5-Hydroxyectoine + Succinate + CO2 (R08050, EC 1.14.11.55). Catalysed by ectoine hydroxylase: ASR50_09085.
- 3-Hydroxypimeloyl-CoA <=> 3-Oxopimeloyl-CoA. 3-Hydroxypimeloyl-CoA + NAD+ <=> 3-Oxopimeloyl-CoA + NADH + H+ (R05305, EC 1.1.1.35). Catalysed by 3-hydroxyacyl-CoA dehydrogenase / enoyl-CoA hydratase / 3-hydroxybutyryl-CoA epimerase: ASR50_30330, ASR50_31105.
- 3-Oxopimeloyl-CoA <=> Glutaryl-CoA. 3-Oxopimeloyl-CoA + CoA <=> Glutaryl-CoA + Acetyl-CoA (R05586, EC 2.3.1.16). Catalysed by acetyl-CoA acyltransferase: ASR50_06280, ASR50_27385.
- Xanthine <=> Urate. Xanthine + NAD+ + H2O <=> Urate + NADH + H+ (R02103, EC 1.17.1.4). Catalysed by xanthine dehydrogenase YagR molybdenum-binding subunit: ASR50_32120; xanthine dehydrogenase YagS FAD-binding subunit: ASR50_32115; xanthine dehydrogenase YagT iron-sulfur-binding subunit: ASR50_32110.
- Urate <=> 5-Hydroxyisourate. Urate + Oxygen + H2O <=> 5-Hydroxyisourate + Hydrogen peroxide (R02106, EC 1.7.3.3). Catalysed by urate oxidase: ASR50_28400.
- 5-Hydroxyisourate <=> 5-Hydroxy-2-oxo-4-ureido-2,5-dihydro-1H-imidazole-5-carboxylate. 5-Hydroxyisourate + H2O <=> 5-Hydroxy-2-oxo-4-ureido-2,5-dihydro-1H-imidazole-5-carboxylate (R06601, EC 3.5.2.17). Catalysed by 5-hydroxyisourate hydrolase: ASR50_28395.
- 5-Hydroxy-2-oxo-4-ureido-2,5-dihydro-1H-imidazole-5-carboxylate <=> (S)-Allantoin. 5-Hydroxy-2-oxo-4-ureido-2,5-dihydro-1H-imidazole-5-carboxylate <=> (S)-Allantoin + CO2 (R06604, EC 4.1.1.97). Catalysed by 2-oxo-4-hydroxy-4-carboxy-5-ureidoimidazoline decarboxylase: ASR50_22275, ASR50_28390.
- (S)-Allantoin <=> Allantoate. (S)-Allantoin + H2O <=> Allantoate (R02425, EC 3.5.2.5). Catalysed by allantoinase: ASR50_28640.
- Allantoate <=> (S)-Ureidoglycolate + Urea. Allantoate + H2O <=> (S)-Ureidoglycolate + Urea (R02422, EC 3.5.3.4). Catalysed by allantoicase: ASR50_28645.
- Urea <=> HCO3- + Ammonia. Urea + 2 H2O <=> HCO3- + 2 Ammonia (R13420, EC 3.5.1.5). Catalysed by urease subunit alpha: ureC (ASR50_05965), ASR50_25030; urease subunit beta: ASR50_05970; urease subunit gamma: ureA (ASR50_05975); urease subunit gamma/beta: ASR50_25025.
- Ammonia <=> L-Glutamine. ATP + L-Glutamate + Ammonia <=> ADP + Orthophosphate + L-Glutamine (R00253, EC 6.3.1.2). Catalysed by glutamine synthetase: ASR50_07700, ASR50_10710, ASR50_10765, ASR50_10895.
- 1,3,7-Trimethyluric acid <=> 3,6,8-Trimethylallantoin. 1,3,7-Trimethyluric acid + Oxygen + 2 H2O <=> 3,6,8-Trimethylallantoin + CO2 + Hydrogen peroxide (R07981, EC 1.7.3.3). Catalysed by urate oxidase: ASR50_28400.
- Acrylic acid <=> Acrylamide. Acrylic acid + Ammonia <=> Acrylamide + H2O (R05551, EC 3.5.1.4). Catalysed by amidase: ASR50_05530, ASR50_21045, ASR50_23230.
- Sulfite <=> Sulfate. Sulfite + Oxygen + H2O <=> Sulfate + Hydrogen peroxide (R00533, EC 1.8.3.1). Catalysed by sulfite oxidase: ASR50_02595.
- O-Succinyl-L-homoserine + Hydrogen sulfide <=> L-Homocysteine + Succinate (R01288, EC 2.5.1.48). Catalysed by cystathionine gamma-synthase: ASR50_22655.
- 3-Oxoadipate <=> 3-Oxoadipyl-CoA. Succinyl-CoA + 3-Oxoadipate <=> Succinate + 3-Oxoadipyl-CoA (R02990, EC 2.8.3.6). Catalysed by 3-oxoadipate CoA-transferase, beta subunit: ASR50_03360.
- Anthranilate <=> Anthraniloyl-CoA. ATP + Anthranilate + CoA <=> AMP + Diphosphate + Anthraniloyl-CoA (R00982, EC 6.2.1.32). Catalysed by 2-aminobenzoate-CoA ligase: ASR50_27050.
- Anthraniloyl-CoA <=> 2-Amino-5-oxocyclohex-1-enecarbonyl-CoA. Anthraniloyl-CoA + Oxygen + 2 NADH + 2 H+ <=> 2-Amino-5-oxocyclohex-1-enecarbonyl-CoA + H2O + 2 NAD+ (R03998, EC 1.14.13.40). Catalysed by anthraniloyl-CoA monooxygenase: ASR50_27040.
- Anthraniloyl-CoA <=> 2-Amino-5-oxocyclohex-1-enecarbonyl-CoA. Anthraniloyl-CoA + Oxygen + 2 NADPH + 2 H+ <=> 2-Amino-5-oxocyclohex-1-enecarbonyl-CoA + H2O + 2 NADP+ (R03999, EC 1.14.13.40). Catalysed by anthraniloyl-CoA monooxygenase: ASR50_27040.
- Thiosulfate <=> Sulfite. Thiosulfate + Cyanide ion <=> Sulfite + Thiocyanate (R01931, EC 2.8.1.1). Catalysed by thiosulfate/3-mercaptopyruvate sulfurtransferase: ASR50_18085, ASR50_26480.
- Parapyruvate <=> Pyruvate. Parapyruvate <=> 2 Pyruvate (R00008, EC 4.1.3.17). Catalysed by 4-hydroxy-4-methyl-2-oxoglutarate aldolase: ASR50_30555.
- D-Glucose 1-phosphate <=> UDP-glucose. UTP + D-Glucose 1-phosphate <=> Diphosphate + UDP-glucose (R00289, EC 2.7.7.9). Catalysed by UTP--glucose-1-phosphate uridylyltransferase: ASR50_19375.
- UDP-glucose <=> UDP-glucuronate. UDP-glucose + H2O + 2 NAD+ <=> UDP-glucuronate + 2 NADH + 2 H+ (R00286, EC 1.1.1.22). Catalysed by UDPglucose 6-dehydrogenase: ASR50_20020.
- 4-Carboxy-4-hydroxy-2-oxoadipate <=> Pyruvate + Oxaloacetate. 4-Carboxy-4-hydroxy-2-oxoadipate <=> Oxaloacetate + Pyruvate (R00350, EC 4.1.3.17). Catalysed by 4-hydroxy-4-methyl-2-oxoglutarate aldolase: ASR50_30555.
- O-Phospho-L-serine <=> L-Serine. O-Phospho-L-serine + H2O <=> L-Serine + Orthophosphate (R00582, EC 3.1.3.3). Catalysed by phosphoserine phosphatase: ASR50_08755.
- (R)-Lactate <=> Pyruvate. (R)-Lactate + NAD+ <=> Pyruvate + NADH + H+ (R00704, EC 1.1.1.28). Catalysed by D-lactate dehydrogenase: ASR50_10345.
- Ethanol <=> Acetaldehyde. Ethanol + NADP+ <=> Acetaldehyde + NADPH + H+ (R00746, EC 1.1.1.2). Catalysed by alcohol dehydrogenase (NADP+): ASR50_22635.
- Ethanol <=> Acetaldehyde. Ethanol + NAD+ <=> Acetaldehyde + NADH + H+ (R00754, EC 1.1.1.1). Catalysed by S-(hydroxymethyl)glutathione dehydrogenase / alcohol dehydrogenase: ASR50_08165; alcohol dehydrogenase, propanol-preferring: ASR50_03195, ASR50_13210, ASR50_32600.
- D-Fructose 1-phosphate <=> Glycerone phosphate. D-Fructose 1-phosphate <=> Glycerone phosphate + D-Glyceraldehyde (R02568, EC 4.1.2.13). Catalysed by fructose-bisphosphate aldolase, class II: ASR50_15530, ASR50_33830.
- alpha-D-Glucose <=> beta-D-Glucose (R01602, EC 5.1.3.3). Catalysed by aldose 1-epimerase: ASR50_11585, ASR50_11665, ASR50_15540.
- beta-D-Glucose <=> beta-D-Glucose 6-phosphate. ATP + beta-D-Glucose <=> ADP + beta-D-Glucose 6-phosphate (R01600, EC 2.7.1.2). Catalysed by glucokinase: ASR50_05370, ASR50_10385, ASR50_18485, ASR50_28690, ASR50_28905.
- beta-D-Glucose <=> beta-D-Glucose 6-phosphate. Polyphosphate + beta-D-Glucose <=> Polyphosphate + beta-D-Glucose 6-phosphate (R02187, EC 2.7.1.63). Catalysed by polyphosphate glucokinase: ASR50_23075.
- alpha-D-Glucose <=> alpha-D-Glucose 6-phosphate. ATP + alpha-D-Glucose <=> ADP + alpha-D-Glucose 6-phosphate (R01786, EC 2.7.1.2). Catalysed by glucokinase: ASR50_05370, ASR50_10385, ASR50_18485, ASR50_28690, ASR50_28905.
- alpha-D-Glucose <=> alpha-D-Glucose 6-phosphate. Polyphosphate + alpha-D-Glucose <=> Polyphosphate + alpha-D-Glucose 6-phosphate (R02189, EC 2.7.1.63). Catalysed by polyphosphate glucokinase: ASR50_23075.
- D-Glucose 1-phosphate <=> alpha-D-Glucose 6-phosphate (R00959, EC 5.4.2.2). Catalysed by phosphoglucomutase: ASR50_03785.
- Butanoyl-CoA <=> Crotonoyl-CoA. Butanoyl-CoA + NADP+ <=> Crotonoyl-CoA + NADPH + H+ (R09738, EC 1.3.1.86). Catalysed by crotonyl-CoA reductase: ASR50_29040.
- myo-Inositol <=> 2,4,6/3,5-Pentahydroxycyclohexanone. myo-Inositol + NAD+ <=> 2,4,6/3,5-Pentahydroxycyclohexanone + NADH + H+ (R01183, EC 1.1.1.18). Catalysed by myo-inositol 2-dehydrogenase / D-chiro-inositol 1-dehydrogenase: ASR50_28680, ASR50_30790, ASR50_30820.
- 2,4,6/3,5-Pentahydroxycyclohexanone <=> 3D-3,5/4-Trihydroxycyclohexane-1,2-dione. 2,4,6/3,5-Pentahydroxycyclohexanone <=> 3D-3,5/4-Trihydroxycyclohexane-1,2-dione + H2O (R02782, EC 4.2.1.44). Catalysed by inosose dehydratase: ASR50_30785.
- 3D-3,5/4-Trihydroxycyclohexane-1,2-dione <=> 5-Deoxy-D-glucuronate. 3D-3,5/4-Trihydroxycyclohexane-1,2-dione + H2O <=> 5-Deoxy-D-glucuronate (R08603, EC 3.7.1.22). Catalysed by 3D-(3,5/4)-trihydroxycyclohexane-1,2-dione acylhydrolase (decyclizing): ASR50_30750.
- 5-Deoxy-D-glucuronate <=> 2-Deoxy-5-keto-D-gluconic acid (R08503, EC 5.3.1.30). Catalysed by 5-deoxy-glucuronate isomerase: ASR50_30755.
- 2-Deoxy-5-keto-D-gluconic acid <=> 2-Deoxy-5-keto-D-gluconic acid 6-phosphate. 2-Deoxy-5-keto-D-gluconic acid + ATP <=> 2-Deoxy-5-keto-D-gluconic acid 6-phosphate + ADP (R05661, EC 2.7.1.92). Catalysed by 5-dehydro-2-deoxygluconokinase: ASR50_30765.
- Benzoyl phosphate <=> Benzoate. Benzoyl phosphate + H2O <=> Benzoate + Orthophosphate (R01421, EC 3.6.1.7). Catalysed by acylphosphatase: ASR50_25320.
- Cholesterol <=> Cholest-4-en-3-one. Cholesterol + Oxygen <=> Cholest-4-en-3-one + Hydrogen peroxide (R01459, EC 1.1.3.6). Catalysed by cholesterol oxidase: ASR50_21860.
- Pyridoxamine <=> Pyridoxal. Pyridoxamine + H2O + Oxygen <=> Pyridoxal + Ammonia + Hydrogen peroxide (R01710, EC 1.4.3.5). Catalysed by pyridoxamine 5'-phosphate oxidase: ASR50_18945, ASR50_19065.
- Pyridoxine <=> Pyridoxal. Pyridoxine + Oxygen <=> Pyridoxal + Hydrogen peroxide (R01711, EC 1.4.3.5). Catalysed by pyridoxamine 5'-phosphate oxidase: ASR50_18945, ASR50_19065.
- L-Homoserine <=> O-Phospho-L-homoserine. ATP + L-Homoserine <=> ADP + O-Phospho-L-homoserine (R01771, EC 2.7.1.39). Catalysed by homoserine kinase: ASR50_24250.
- O-Phospho-L-homoserine <=> L-Threonine. O-Phospho-L-homoserine + H2O <=> L-Threonine + Orthophosphate (R01466, EC 4.2.3.1). Catalysed by threonine synthase: ASR50_18515, ASR50_24245.
- L-Threonine <=> Glycine. L-Threonine <=> Glycine + Acetaldehyde (R00751, EC 4.1.2.48). Catalysed by threonine aldolase: ASR50_05445.
- L-Homoserine <=> L-Aspartate 4-semialdehyde. L-Homoserine + NAD+ <=> L-Aspartate 4-semialdehyde + NADH + H+ (R01773, EC 1.1.1.3). Catalysed by homoserine dehydrogenase: ASR50_24240.
- L-Homoserine <=> L-Aspartate 4-semialdehyde. L-Homoserine + NADP+ <=> L-Aspartate 4-semialdehyde + NADPH + H+ (R01775, EC 1.1.1.3). Catalysed by homoserine dehydrogenase: ASR50_24240.
- L-Homoserine <=> O-Succinyl-L-homoserine. Succinyl-CoA + L-Homoserine <=> CoA + O-Succinyl-L-homoserine (R01777, EC 2.3.1.46). Catalysed by homoserine O-acetyltransferase/O-succinyltransferase: ASR50_31275.
- Pectin <=> Pectate. Pectin + n H2O <=> n Methanol + Pectate (R02362, EC 3.1.1.11). Catalysed by pectinesterase: ASR50_09150.
- Pectate <=> 4-(4-Deoxy-alpha-D-gluc-4-enuronosyl)-D-galacturonate. Pectate <=> 4-(4-Deoxy-alpha-D-gluc-4-enuronosyl)-D-galacturonate + Pectate (R02361, EC 4.2.2.2). Catalysed by pectate lyase: ASR50_09155, ASR50_10885; pectate lyase: ASR50_05550.
- L-Rhamnose <=> L-Rhamnulose (R02437, EC 5.3.1.14). Catalysed by L-rhamnose isomerase / sugar isomerase: ASR50_32235.
- L-Rhamnulose <=> L-Rhamnulose 1-phosphate. ATP + L-Rhamnulose <=> ADP + L-Rhamnulose 1-phosphate (R03014, EC 2.7.1.5). Catalysed by rhamnulokinase: ASR50_32225.
- N-Succinyl-LL-2,6-diaminoheptanedioate <=> LL-2,6-Diaminoheptanedioate. N-Succinyl-LL-2,6-diaminoheptanedioate + H2O <=> Succinate + LL-2,6-Diaminoheptanedioate (R02734, EC 3.5.1.18). Catalysed by succinyl-diaminopimelate desuccinylase: ASR50_23335.
- LL-2,6-Diaminoheptanedioate <=> meso-2,6-Diaminoheptanedioate (R02735, EC 5.1.1.7). Catalysed by diaminopimelate epimerase: ASR50_26195.
- meso-2,6-Diaminoheptanedioate <=> L-Lysine. meso-2,6-Diaminoheptanedioate <=> L-Lysine + CO2 (R00451, EC 4.1.1.20). Catalysed by diaminopimelate decarboxylase: ASR50_01845, ASR50_19925, ASR50_24235.
- L-Fuculose 1-phosphate <=> (S)-Lactaldehyde + Glycerone phosphate. L-Fuculose 1-phosphate <=> Glycerone phosphate + (S)-Lactaldehyde (R02262, EC 4.1.2.17). Catalysed by L-fuculose-phosphate aldolase: ASR50_08950.
- D-Fructose <=> D-Fructose 1-phosphate. Protein N(pi)-phospho-L-histidine + D-Fructose <=> Protein histidine + D-Fructose 1-phosphate (R03232, EC 2.7.1.202). Catalysed by fructose PTS system EIIBC or EIIC component: ASR50_19315.
- 2-Carboxy-2,5-dihydro-5-oxofuran-2-acetate <=> 3-Carboxy-cis,cis-muconate (R03307, EC 5.5.1.2). Catalysed by 3-carboxy-cis,cis-muconate cycloisomerase: ASR50_30195.
- 2-Carboxy-2,5-dihydro-5-oxofuran-2-acetate <=> 2-Oxo-2,3-dihydrofuran-5-acetate. 2-Carboxy-2,5-dihydro-5-oxofuran-2-acetate <=> 2-Oxo-2,3-dihydrofuran-5-acetate + CO2 (R03470, EC 4.1.1.44). Catalysed by 3-oxoadipate enol-lactonase / 4-carboxymuconolactone decarboxylase: ASR50_28750, ASR50_30190.
- D-Allose 6-phosphate <=> D-Allulose 6-phosphate (R09030, EC 5.3.1.6). Catalysed by ribose 5-phosphate isomerase B: ASR50_05935, ASR50_12705.
- 3-Hydroxy-3-(4-methylpent-3-en-1-yl)glutaryl-CoA <=> 7-Methyl-3-oxo-6-octenoyl-CoA. 3-Hydroxy-3-(4-methylpent-3-en-1-yl)glutaryl-CoA <=> 7-Methyl-3-oxo-6-octenoyl-CoA + Acetate (R08090, EC 4.1.3.4). Catalysed by hydroxymethylglutaryl-CoA lyase: ASR50_13505.
- 7-Methyl-3-oxo-6-octenoyl-CoA <=> 5-Methylhex-4-enoyl-CoA + Acetyl-CoA. 7-Methyl-3-oxo-6-octenoyl-CoA + CoA <=> 5-Methylhex-4-enoyl-CoA + Acetyl-CoA (R08091, EC 2.3.1.16). Catalysed by acetyl-CoA acyltransferase: ASR50_06280, ASR50_27385.
- (2E)-5-Methylhexa-2,4-dienoyl-CoA <=> 3-Hydroxy-5-methylhex-4-enoyl-CoA. (2E)-5-Methylhexa-2,4-dienoyl-CoA + H2O <=> 3-Hydroxy-5-methylhex-4-enoyl-CoA (R08093, EC 4.2.1.17). Catalysed by enoyl-CoA hydratase: ASR50_24725; 3-hydroxyacyl-CoA dehydrogenase / enoyl-CoA hydratase / 3-hydroxybutyryl-CoA epimerase: ASR50_30330, ASR50_31105.
- 3-Hydroxy-5-methylhex-4-enoyl-CoA <=> 5-Methyl-3-oxo-4-hexenoyl-CoA. 3-Hydroxy-5-methylhex-4-enoyl-CoA + NAD+ <=> 5-Methyl-3-oxo-4-hexenoyl-CoA + NADH + H+ (R08094, EC 1.1.1.35). Catalysed by 3-hydroxyacyl-CoA dehydrogenase / enoyl-CoA hydratase / 3-hydroxybutyryl-CoA epimerase: ASR50_30330, ASR50_31105.
- 5-Methyl-3-oxo-4-hexenoyl-CoA <=> 3-Methylcrotonyl-CoA. 5-Methyl-3-oxo-4-hexenoyl-CoA + CoA <=> 3-Methylcrotonyl-CoA + Acetyl-CoA (R08095, EC 2.3.1.16). Catalysed by acetyl-CoA acyltransferase: ASR50_06280, ASR50_27385.
- O-Phospho-L-serine <=> 3-Phosphonooxypyruvate. O-Phospho-L-serine + 2-Oxoglutarate <=> 3-Phosphonooxypyruvate + L-Glutamate (R04173, EC 2.6.1.52). Catalysed by phosphoserine aminotransferase: ASR50_18820.
- 2,3,4,5-Tetrahydrodipicolinate <=> (2S,4S)-4-Hydroxy-2,3,4,5-tetrahydrodipicolinate. 2,3,4,5-Tetrahydrodipicolinate + NAD+ + H2O <=> (2S,4S)-4-Hydroxy-2,3,4,5-tetrahydrodipicolinate + NADH + H+ (R04198, EC 1.17.1.8). Catalysed by 4-hydroxy-tetrahydrodipicolinate reductase: ASR50_25950.
- 2,3,4,5-Tetrahydrodipicolinate <=> (2S,4S)-4-Hydroxy-2,3,4,5-tetrahydrodipicolinate. 2,3,4,5-Tetrahydrodipicolinate + NADP+ + H2O <=> (2S,4S)-4-Hydroxy-2,3,4,5-tetrahydrodipicolinate + NADPH + H+ (R04199, EC 1.17.1.8). Catalysed by 4-hydroxy-tetrahydrodipicolinate reductase: ASR50_25950.
- Protoanemonin <=> cis-Acetylacrylate. Protoanemonin + H2O <=> cis-Acetylacrylate (R05510, EC 3.1.1.45). Catalysed by carboxymethylenebutenolidase: ASR50_04085, ASR50_27235.
- 2-Pyrone-4,6-dicarboxylate <=> (1E)-4-Oxobut-1-ene-1,2,4-tricarboxylate. 2-Pyrone-4,6-dicarboxylate + H2O <=> (1E)-4-Oxobut-1-ene-1,2,4-tricarboxylate (R04277, EC 3.1.1.57). Catalysed by 2-pyrone-4,6-dicarboxylate lactonase: ASR50_30550.
- 2,3,4,5-Tetrahydrodipicolinate <=> N-Succinyl-2-L-amino-6-oxoheptanedioate. Succinyl-CoA + 2,3,4,5-Tetrahydrodipicolinate + H2O <=> CoA + N-Succinyl-2-L-amino-6-oxoheptanedioate (R04365, EC 2.3.1.117). Catalysed by 2,3,4,5-tetrahydropyridine-2,6-dicarboxylate N-succinyltransferase: ASR50_09310.
- N-Succinyl-LL-2,6-diaminoheptanedioate <=> N-Succinyl-2-L-amino-6-oxoheptanedioate. N-Succinyl-LL-2,6-diaminoheptanedioate + 2-Oxoglutarate <=> N-Succinyl-2-L-amino-6-oxoheptanedioate + L-Glutamate (R04475, EC 2.6.1.17). Catalysed by acetylornithine/N-succinyldiaminopimelate aminotransferase: ASR50_07510; N-succinyldiaminopimelate aminotransferase: ASR50_15565.
- 4-Carboxy-4-hydroxy-2-oxoadipate <=> (1E,3E)-4-Hydroxybuta-1,3-diene-1,2,4-tricarboxylate. 4-Carboxy-4-hydroxy-2-oxoadipate <=> (1E)-4-Oxobut-1-ene-1,2,4-tricarboxylate + H2O (R04478, EC 4.2.1.83). Catalysed by 4-oxalmesaconate hydratase: ASR50_30560.
- (1E,3E)-4-Hydroxybuta-1,3-diene-1,2,4-tricarboxylate <=> (1E)-4-Oxobut-1-ene-1,2,4-tricarboxylate. (1E)-4-Oxobut-1-ene-1,2,4-tricarboxylate <=> (1E,3E)-4-Hydroxybuta-1,3-diene-1,2,4-tricarboxylate (R07839, EC 5.3.2.8). Catalysed by 4-oxalomesaconate tautomerase: ASR50_30565.
- cis-4-Carboxymethylenebut-2-en-4-olide <=> 2-Maleylacetate. cis-4-Carboxymethylenebut-2-en-4-olide + H2O <=> 2-Maleylacetate (R03893, EC 3.1.1.45). Catalysed by carboxymethylenebutenolidase: ASR50_04085, ASR50_27235.
- Chloroacetaldehyde <=> Chloroacetic acid. Chloroacetaldehyde + NAD+ + H2O <=> Chloroacetic acid + NADH + H+ (R05286, EC 1.2.1.3). Catalysed by aldehyde dehydrogenase (NAD+): ASR50_08170, ASR50_14955, ASR50_22520.
- Chloroacetic acid <=> Glycolate. Chloroacetic acid + H2O <=> Glycolate + Hydrochloric acid (R05287, EC 3.8.1.3). Catalysed by haloacetate dehalogenase: ASR50_20520.
- trans-3-Chloro-2-propene-1-ol <=> trans-3-Chloroallyl aldehyde. trans-3-Chloro-2-propene-1-ol + NAD+ <=> trans-3-Chloroallyl aldehyde + NADH + H+ (R05233, EC 1.1.1.1). Catalysed by S-(hydroxymethyl)glutathione dehydrogenase / alcohol dehydrogenase: ASR50_08165; alcohol dehydrogenase, propanol-preferring: ASR50_03195, ASR50_13210, ASR50_32600.
- trans-3-Chloroallyl aldehyde <=> trans-3-Chloroacrylic acid. trans-3-Chloroallyl aldehyde + H2O <=> trans-3-Chloroacrylic acid + 2 H+ (R05237, EC 1.2.1.3). Catalysed by aldehyde dehydrogenase (NAD+): ASR50_08170, ASR50_14955, ASR50_22520.
- cis-3-Chloro-2-propene-1-ol <=> cis-3-Chloroallyl aldehyde. cis-3-Chloro-2-propene-1-ol + NAD+ <=> cis-3-Chloroallyl aldehyde + NADH + H+ (R05234, EC 1.1.1.1). Catalysed by S-(hydroxymethyl)glutathione dehydrogenase / alcohol dehydrogenase: ASR50_08165; alcohol dehydrogenase, propanol-preferring: ASR50_03195, ASR50_13210, ASR50_32600.
- cis-3-Chloroallyl aldehyde <=> cis-3-Chloroacrylic acid. cis-3-Chloroallyl aldehyde + H2O <=> cis-3-Chloroacrylic acid + 2 H+ (R05238, EC 1.2.1.3). Catalysed by aldehyde dehydrogenase (NAD+): ASR50_08170, ASR50_14955, ASR50_22520.
- Benzoylacetyl-CoA <=> Benzoyl-CoA. Benzoylacetyl-CoA + CoA <=> Benzoyl-CoA + Acetyl-CoA (R05506, EC 2.3.1.16). Catalysed by acetyl-CoA acyltransferase: ASR50_06280, ASR50_27385.
- 3-(2,3-Dihydroxyphenyl)propanoate <=> 2-Hydroxy-6-oxonona-2,4-diene-1,9-dioate. 3-(2,3-Dihydroxyphenyl)propanoate + Oxygen <=> 2-Hydroxy-6-oxonona-2,4-diene-1,9-dioate (R04376, EC 1.13.11.16). Catalysed by 2,3-dihydroxyphenylpropionate 1,2-dioxygenase: mhpB.
- 3-(3-Hydroxyphenyl)propanoic acid <=> 3-(2,3-Dihydroxyphenyl)propanoate. 3-(3-Hydroxyphenyl)propanoic acid + Oxygen + NADH + H+ <=> 3-(2,3-Dihydroxyphenyl)propanoate + H2O + NAD+ (R06786, EC 1.14.13.127). Catalysed by 3-(3-hydroxy-phenyl)propionate hydroxylase: ASR50_26120, ASR50_31415.
- Phenylpropanoate <=> cis-3-(Carboxy-ethyl)-3,5-cyclo-hexadiene-1,2-diol. Phenylpropanoate + Oxygen + NADH + H+ <=> cis-3-(Carboxy-ethyl)-3,5-cyclo-hexadiene-1,2-diol + NAD+ (R06782, EC 1.14.12.19). Catalysed by 3-phenylpropionate/trans-cinnamate dioxygenase ferredoxin reductase component: ASR50_01260, ASR50_10290, ASR50_11945, ASR50_34185; 3-phenylpropionate/trans-cinnamate dioxygenase ferredoxin component: ASR50_09345.
- cis-2-Chloro-4-carboxymethylenebut-2-en-1,4-olide <=> 2-Chloromaleylacetate. cis-2-Chloro-4-carboxymethylenebut-2-en-1,4-olide + H2O <=> 2-Chloromaleylacetate (R05511, EC 3.1.1.45). Catalysed by carboxymethylenebutenolidase: ASR50_04085, ASR50_27235.
- trans-4-Carboxymethylenebut-2-en-4-olide <=> 2-Maleylacetate. trans-4-Carboxymethylenebut-2-en-4-olide + H2O <=> 2-Maleylacetate (R06838, EC 3.1.1.45). Catalysed by carboxymethylenebutenolidase: ASR50_04085, ASR50_27235.
- 2,5-Dichloro-carboxymethylenebut-2-en-4-olide <=> 2,5-Dichloro-4-oxohex-2-enedioate. 2,5-Dichloro-carboxymethylenebut-2-en-4-olide + H2O <=> 2,5-Dichloro-4-oxohex-2-enedioate (R06835, EC 3.1.1.45). Catalysed by carboxymethylenebutenolidase: ASR50_04085, ASR50_27235.
- 1-Hydroxymethylnaphthalene <=> 1-Naphthaldehyde. 1-Hydroxymethylnaphthalene + NAD+ <=> 1-Naphthaldehyde + NADH + H+ (R06917, EC 1.1.1.1). Catalysed by S-(hydroxymethyl)glutathione dehydrogenase / alcohol dehydrogenase: ASR50_08165; alcohol dehydrogenase, propanol-preferring: ASR50_03195, ASR50_13210, ASR50_32600.
- (2-Naphthyl)methanol <=> 2-Naphthaldehyde. (2-Naphthyl)methanol + NAD+ <=> 2-Naphthaldehyde + NADH + H+ (R06927, EC 1.1.1.1). Catalysed by S-(hydroxymethyl)glutathione dehydrogenase / alcohol dehydrogenase: ASR50_08165; alcohol dehydrogenase, propanol-preferring: ASR50_03195, ASR50_13210, ASR50_32600.
- 2-Phenylacetamide <=> Phenylacetic acid. 2-Phenylacetamide + H2O <=> Phenylacetic acid + Ammonia (R02540, EC 3.5.1.4). Catalysed by amidase: ASR50_05530, ASR50_21045, ASR50_23230.
- Benzamide <=> Benzoate. Benzamide + H2O <=> Benzoate + Ammonia (R05590, EC 3.5.1.4). Catalysed by amidase: ASR50_05530, ASR50_21045, ASR50_23230.
- 5-Fluoromuconolactone <=> 2-Maleylacetate. 5-Fluoromuconolactone + H2O <=> 2-Maleylacetate + Hydrofluoric acid (R08120, EC 3.1.1.45). Catalysed by carboxymethylenebutenolidase: ASR50_04085, ASR50_27235.
- 4-Fluoromuconolactone <=> 2-Maleylacetate. 4-Fluoromuconolactone + H2O <=> 2-Maleylacetate + Hydrofluoric acid (R08121, EC 3.1.1.45). Catalysed by carboxymethylenebutenolidase: ASR50_04085, ASR50_27235.
- L-Fucose <=> L-Fucono-1,5-lactone. L-Fucose + NAD+ <=> L-Fucono-1,5-lactone + NADH + H+ (R08926, EC 1.1.1.122). Catalysed by D-threo-aldose 1-dehydrogenase: ASR50_31815, ASR50_32045.
- 2,3,5-Trichlorodienelactone <=> 2,3,5-Trichloromaleylacetate. 2,3,5-Trichlorodienelactone + H2O <=> 2,3,5-Trichloromaleylacetate (R09136, EC 3.1.1.45). Catalysed by carboxymethylenebutenolidase: ASR50_04085, ASR50_27235.
- 3-Chloro-2-methyldienelactone <=> 3-Chloro-2-methylmaleylacetate. 3-Chloro-2-methyldienelactone + H2O <=> 3-Chloro-2-methylmaleylacetate (R09220, EC 3.1.1.45). Catalysed by carboxymethylenebutenolidase: ASR50_04085, ASR50_27235.
- 2-Chloro-5-methyl-cis-dienelactone <=> 2-Chloro-5-methylmaleylacetate. 2-Chloro-5-methyl-cis-dienelactone + H2O <=> 2-Chloro-5-methylmaleylacetate (R09222, EC 3.1.1.45). Catalysed by carboxymethylenebutenolidase: ASR50_04085, ASR50_27235.
- 1D-chiro-Inositol <=> 1-Keto-D-chiro-inositol. 1D-chiro-Inositol + NAD+ <=> 1-Keto-D-chiro-inositol + NADH + H+ (R09951, EC 1.1.1.369). Catalysed by myo-inositol 2-dehydrogenase / D-chiro-inositol 1-dehydrogenase: ASR50_28680, ASR50_30790, ASR50_30820.
- Methanesulfonic acid <=> Sulfite. Methanesulfonic acid + Reduced FMN + Oxygen <=> FMN + Sulfite + H2O + Formaldehyde (R10206, EC 1.14.14.34, 1.14.14.5). Catalysed by FMN reductase: ASR50_04980, ASR50_20480, ASR50_31285; alkanesulfonate monooxygenase: ASR50_31290.
- 3,24-Dioxocholest-4-en-26-oyl-CoA <=> 3-Oxochol-4-en-24-oyl-CoA. 3,24-Dioxocholest-4-en-26-oyl-CoA + CoA <=> 3-Oxochol-4-en-24-oyl-CoA + Propanoyl-CoA (R13467, EC 2.3.1.16). Catalysed by acetyl-CoA acyltransferase: ASR50_06280, ASR50_27385.
- 3,22-Dioxochol-4-en-24-oyl-CoA <=> 3-Oxopregnene-20-carboxyl-CoA. 3,22-Dioxochol-4-en-24-oyl-CoA + CoA <=> 3-Oxopregnene-20-carboxyl-CoA + Acetyl-CoA (R13471, EC 2.3.1.16). Catalysed by acetyl-CoA acyltransferase: ASR50_06280, ASR50_27385.
- (2E)-3-[(3aS,4S,5R,7aS)-5-Hydroxy-7a-methyl-1-oxooctahydro-1H-inden-4-yl]prop-2-enoyl-CoA <=> 3-[(3aS,4S,5R,7aS)-5-Hydroxy-7a-methyl-1-oxooctahydro-1H-inden-4-yl]-3-hydroxypropanoyl-CoA. (2E)-3-[(3aS,4S,5R,7aS)-5-Hydroxy-7a-methyl-1-oxooctahydro-1H-inden-4-yl]prop-2-enoyl-CoA + H2O <=> 3-[(3aS,4S,5R,7aS)-5-Hydroxy-7a-methyl-1-oxooctahydro-1H-inden-4-yl]-3-hydroxypropanoyl-CoA (R13477, EC 4.2.1.-). Catalysed by enoyl-CoA hydratase: ASR50_08135.
- 3-[(3aS,4S,5R,7aS)-5-Hydroxy-7a-methyl-1-oxooctahydro-1H-inden-4-yl]-3-oxopropanoyl-CoA <=> (3aS,4S,5R,7aS)-5-Hydroxy-7a-methyl-1-oxooctahydro-1H-indene-4-carboxyl-CoA + Acetyl-CoA. 3-[(3aS,4S,5R,7aS)-5-Hydroxy-7a-methyl-1-oxooctahydro-1H-inden-4-yl]-3-oxopropanoyl-CoA + CoA <=> (3aS,4S,5R,7aS)-5-Hydroxy-7a-methyl-1-oxooctahydro-1H-indene-4-carboxyl-CoA + Acetyl-CoA (R13479, EC 2.3.1.16). Catalysed by acetyl-CoA acyltransferase: ASR50_06280, ASR50_27385.
- 9-Carboxy-6-methyl-3,7-dioxononanoyl-CoA <=> 7-Carboxy-4-methyl-5-oxoheptanoyl-CoA. 9-Carboxy-6-methyl-3,7-dioxononanoyl-CoA + CoA <=> 7-Carboxy-4-methyl-5-oxoheptanoyl-CoA + Acetyl-CoA (R13483, EC 2.3.1.16). Catalysed by acetyl-CoA acyltransferase: ASR50_06280, ASR50_27385.

[Other genes on the map]
- ASR50_01235: carnitine dehydratase [K01796; EC 5.1.99.4]
- ASR50_30320: carnitine dehydratase [K01796; EC 5.1.99.4]
- ASR50_31085: carnitine dehydratase [K01796; EC 5.1.99.4]
- ASR50_34210: carnitine dehydratase [K01796; EC 5.1.99.4]
- ASR50_01265: hypothetical protein [K04755]
- ASR50_01270: hypothetical protein [K04755]
- ASR50_34175: hypothetical protein [K04755]
- ASR50_34180: hypothetical protein [K04755]
- ASR50_11190: 3-alpha,7-alpha, 12-alpha-trihydroxy-5-beta-cholest-24-enoyl-CoA hydratase [K28218; EC 4.2.1.-]

[Modules complete in this genome]
- Ectoine biosynthesis, aspartate => ectoine (M00033)
- Pentose phosphate pathway (Pentose phosphate cycle) (M00004)
- Pentose phosphate pathway, oxidative phase, glucose-6P => ribulose-5P (M00006)
- Pentose phosphate pathway, non-oxidative phase, fructose-6P => ribose-5P (M00007)
- Assimilatory sulfate reduction, sulfate => H2S (M00176)
- Phosphate acetyltransferase-acetate kinase pathway, acetyl-CoA => acetate (M00579)
- CAM (Crassulacean acid metabolism), dark (M00168)
